Path2Models BMID000000141084: Phenylpropanoid biosynthesis
Organism: Stackebrandtia nassauensis (strain DSM 44728 / NRRL B-16338 / NBRC 102104 / LLR-40K-21)
7 reactions and 8 genes.
The model assigns no subsystems; reactions are grouped by the KEGG pathway of their KEGG reaction, so a group may be only a fragment of its pathway. Arrows are two-way because the pipeline did not curate directions.

reaction | equation | compartment | EC | gene rule | PMID
MNXR7659_i: S-Adenosyl-L-methionine:caffeoyl-CoA 3-O-methyltransferase | H(+) + S-adenosyl-L-homocysteine + feruloyl-CoA <=> S-adenosyl-L-methionine + caffeoyl-CoA | intracellular | 2.1.1.104 | Snas_1093 | -
MNXR58901_i: S-adenosyl-L-methionine:caffeoyl-CoA 3-O-methyltransferase | H(+) + S-adenosyl-L-homocysteine + sinapoyl-CoA(4-) <=> S-adenosyl-L-methionine + 5-hydroxy-feruloyl-CoA | intracellular | 2.1.1.104 | Snas_1093 | -
MNXR15520_i: Donor:hydrogen-peroxide oxidoreductase | 4-hydroxycinnamyl alcohol <=> p-hydroxyphenyl lignin | intracellular | 1.11.1.21, 1.11.1.7 | Snas_1880 | -
MNXR15083_i: Donor:hydrogen-peroxide oxidoreductase | coniferol <=> guaiacyl lignin | intracellular | 1.11.1.21, 1.11.1.7 | Snas_1880 | -
MNXR35951_i: Donor:hydrogen-peroxide oxidoreductase | sinapyl alcohol <=> syringal lignin | intracellular | 1.11.1.21, 1.11.1.7 | Snas_1880 | -
MNXR942_i: beta-D-Glucosyl-2-coumarinate glucohydrolase | H2O + cis-beta-D-glucosyl-2-hydroxycinnamate <=> cis-2-coumarate + D-glucopyranose | intracellular | 3.2.1.21 | Snas_1089 or Snas_2625 or Snas_3248 or Snas_4280 or Snas_5561 or Snas_6279 | -
MNXR15869_i: R04999 | H2O + coumarin <=> H(+) + cis-2-coumarate | intracellular | - | - | -

Genes: Snas_1093, Snas_1880, Snas_1089, Snas_2625, Snas_3248, Snas_4280, Snas_5561, Snas_6279